# Cardiolipin Biosynthesis CL(15:0/i-17:0/a-21:0/a-21:0) (SMP0223245)

Organism: Homo sapiens
Category: Metabolic

## Summary
Cardiolipin (CL) is an important component of the inner mitochondrial membrane where it constitutes about 20% of the total lipid composition. It is essential for the optimal function of numerous enzymes that are involved in mitochondrial energy metabolism (Wikipedia). Cardiolipin biosynthesis occurs mainly in the mitochondria, but there also exists an alternative synthesis route for CDP-diacylglycerol that takes place in the endoplasmic reticulum. This second route may supplement this pathway. All membrane-localized enzymes are coloured dark green in the image. First, dihydroxyacetone phosphate (or glycerone phosphate) from glycolysis is used by the cytosolic enzyme glycerol-3-phosphate dehydrogenase [NAD(+)] to synthesize sn-glycerol 3-phosphate. Second, the mitochondrial outer membrane enzyme glycerol-3-phosphate acyltransferase esterifies an acyl-group to the sn-1 position of sn-glycerol 3-phosphate to form 1-acyl-sn-glycerol 3-phosphate (lysophosphatidic acid or LPA). Third, the enzyme 1-acyl-sn-glycerol-3-phosphate acyltransferase converts LPA into phosphatidic acid (PA or 1,2-diacyl-sn-glycerol 3-phosphate) by esterifying an acyl-group to the sn-2 position of the glycerol backbone. PA is then transferred to the inner mitochondrial membrane to continue cardiolipin synthesis. Fourth, magnesium-dependent phosphatidate cytidylyltransferase catalyzes the conversion of PA into CDP-diacylglycerol. Fifth, CDP-diacylglycerol--glycerol-3-phosphate 3-phosphatidyltransferase synthesizes phosphatidylglycerophosphate (PGP). Sixth, phosphatidylglycerophosphatase and protein-tyrosine phosphatase dephosphorylates PGP to form phosphatidylglycerol (PG). Last, cardiolipin synthase catalyzes the synthesis of cardiolipin by transferring a phosphatidyl group from a second CDP-diacylglycerol to PG. It requires a divalent metal cation cofactor.

## Proteins
Glycerol-3-phosphate dehydrogenase [NAD(+)], cytoplasmic (GPD1, P21695); 1-Acyl-sn-glycerol-3-phosphate acyltransferase epsilon (AGPAT5, Q9NUQ2); Phosphatidate cytidylyltransferase 2 (CDS2, O95674); CDP-diacylglycerol--glycerol-3-phosphate 3-phosphatidyltransferase, mitochondrial (PGS1, Q32NB8); Phosphatidylglycerophosphatase and protein-tyrosine phosphatase 1 (PTPMT1, Q8WUK0); Cardiolipin synthase (CRLS1, Q9UJA2); Glycerol-3-phosphate acyltransferase

## Genes in the diagram
GPAM

## Metabolites
CDP-DG(15:0/15:0); Coenzyme A; Cytidine monophosphate; Cytidine triphosphate; Dihydroxyacetone phosphate; Glycerol 3-phosphate; Hydrogen Ion; LysoPA(15:0/0:0); NAD; NADH; Oleoyl-CoA; PA(15:0/15:0); PG(16:0/16:0); PGP(15:0/15:0); Phosphate; Pyrophosphate; Tetradecanoyl-CoA ; Water

## Reactions among these elements
1. Dihydroxyacetone phosphate + NADH => Glycerol 3-phosphate + NAD; catalysed by Glycerol-3-phosphate dehydrogenase [NAD(+)], cytoplasmic (GPD1)
2. CDP-DG(15:0/15:0) + Glycerol 3-phosphate => PGP(15:0/15:0) + Cytidine monophosphate; catalysed by CDP-diacylglycerol--glycerol-3-phosphate 3-phosphatidyltransferase, mitochondrial

## References
PMID 16678169, PMID 21173190, PMID 22409430, PMID 18238778, PMID 16460752, PMID 24549054, PMID 7772607, PMID 14702039, PMID 17974005